E_coli_UTI89 (behzadk/ParaGEM): Cysteine Metabolism
Organism: an organism or community that the file does not name
12 reactions and 33 genes.
The model file names no subsystems; reactions are grouped by the subsystem or pathway that their identifiers have in BiGG, VMH, KEGG or MetaCyc, so a group may be only a fragment of its pathway.

- Cys-Gly + H2O -> L-Cysteine + Glycine in the cytosol. Alanyl aminopeptidase (cys-gly) (EC 3.4.13.18), encoded by ABE05780_1 or ABE06489_1 or ABE08305_1 or ABE08312_1 or ABE10270_1.
- L-Cysteine + H2O -> Hydrogen sulfide + Ammonium + Pyruvate in the cytosol. Cysteine Desulfhydrase (EC 4.4.1.8), encoded by ABE08875_1 or ABE09688_1.
- O-Acetyl-L-serine + Hydrogen sulfide -> Acetate + L-Cysteine + H+ in the cytosol. Cysteine synthase (EC 2.5.1.65), encoded by ABE08207_1 or ABE08214_1.
- D-Cysteine + H2O -> Hydrogen sulfide + Ammonium + Pyruvate in the cytosol. D-cysteine desulfhydrase (EC 4.4.1.15), encoded by ABE07593_1 or ABE07595_1.
- ATP + GTP + H2O + Sulfate -> Adenosine 5'-phosphosulfate + GDP + Phosphate + Diphosphate in the cytosol. Sulfate adenyltransferase (EC 2.7.7.4), encoded by ABE09232_1 or (ABE08574_1 and ABE08575_1) or (ABE08575_1 and ABE10544_1).
- Adenosine 5'-phosphosulfate + ATP -> ADP + H+ + 3'-Phosphoadenylyl sulfate in the cytosol. Adenylyl-sulfate kinase (EC 2.7.1.25), encoded by ABE07802_1 or ABE08573_1.
- 3'-Phosphoadenylyl sulfate + Reduced thioredoxin -> 2 H+ + Adenosine 3',5'-bisphosphate + Sulfite + Oxidized thioredoxin in the cytosol. Phosphoadenylyl-sulfate reductase (thioredoxin) (EC 1.8.4.8), encoded by ABE06028_1 or ABE07706_1 or ABE08578_1 or (ABE06028_1 and ABE08578_1) or (ABE08365_1 and ABE08578_1) or (ABE08578_1 and ABE09756_1).
- H2O + Adenosine 3',5'-bisphosphate -> AMP + Phosphate in the cytosol. 3',5'-bisphosphate nucleotidase (EC 3.1.3.7), encoded by ABE10227_1.
- 5 H+ + 3 NADPH + Sulfite -> 3 H2O + Hydrogen sulfide + 3 NADP+ in the cytosol. Sulfite reductase  NADPH2 (EC 1.8.1.2), encoded by ABE09724_1 or (ABE08579_1 and ABE08580_1).
- Glutaredoxin (reduced) + 3'-Phosphoadenylyl sulfate -> Glutaredoxin (oxidized) + 2 H+ + Adenosine 3',5'-bisphosphate + Sulfite in the cytosol. Phosphoadenylyl-sulfate reductase (glutaredoxin) (EC 1.8.4.8), encoded by ABE08578_1 or (ABE06338_1 and ABE08578_1) or (ABE06671_1 and ABE08578_1) or (ABE07323_1 and ABE08578_1) or (ABE08578_1 and ABE09580_1).
- Acetyl-CoA + L-Serine <-> O-Acetyl-L-serine + CoA in the cytosol. Serine O-acetyltransferase (EC 2.3.1.30), encoded by ABE08820_1 or ABE09576_1. Closed in the default model.
- O-Acetyl-L-serine + Thiosulfate -> Acetate + S-Sulfo-L-cysteine in the cytosol. O-acetyl-L-serine sulfhydrylase (EC 2.5.1.47), encoded by ABE07614_1 or ABE08214_1.

Genes: ABE07802_1, ABE08573_1, ABE05780_1, ABE06489_1, ABE08305_1, ABE08312_1, ABE10270_1, ABE10227_1, ABE07593_1, ABE07595_1, ABE08875_1, ABE09688_1, ABE08207_1, ABE08214_1, ABE06028_1, ABE07706_1, ABE08578_1, ABE08365_1, ABE09756_1, ABE06338_1, ABE06671_1, ABE07323_1, ABE09580_1, ABE09232_1, ABE08574_1, ABE08575_1, ABE10544_1, ABE08820_1, ABE09576_1, ABE07614_1, ABE09724_1, ABE08579_1, ABE08580_1